908337.3 (emmamglass/ProbioticsAndWomensHealth): Chloroalkane and chloroalkene degradation
Organism: Eremococcus coleocola ACS-139-V-Col8
4 reactions and 4 genes.
The model file names no subsystems; reactions are grouped by the subsystem or pathway that their identifiers have in BiGG, VMH, KEGG or MetaCyc, so a group may be only a fragment of its pathway.
The model names genes by KEGG entries, such as asan:AWM72_02690. These are probably homologs, not this organism's own genes.

- 2-Chloroethanal + H2O + NAD ⇌ Chloroacetic acid + NADH + 2 H+ in the cytosol. Chloroacetaldehyde:NAD+ oxidoreductase (EC 1.2.1.-, 1.2.1.3), encoded by asan:AWM72_02690 or asan:AWM72_05480.
- Ethyne + H2O + ATP + H+ + Reducedferredoxin ⇌ Ethylene + ADP + Phosphate + Oxidizedferredoxin in the cytosol. Reduced Ferredoxin:Acetylene Oxidoreductase (Atp-Hydrolysing) (EC 1.18.6.1), encoded by alv:Alvin_1881.
- cis-3-Chloro-2-propene-1-ol + NAD ⇌ NADH + H+ + cis-3-Chloroallyl aldehyde in the cytosol. cis-3-Chloro-2-propene-1-ol:NAD+ oxidoreductase (EC 1.1.1.1), encoded by strn:SNAG_0255.
- cis-3-Chloroallyl aldehyde + H2O → cis-3-Chloroacrylic acid + 3 H+ in the cytosol. rxn06890 (EC 1.2.1.3), encoded by asan:AWM72_02690 or asan:AWM72_05480.